Fluorobenzoate degradation in an organism or community that the file does not name
Subsystem of 699036.5.PATRIC.KEGGprot.bhi (csbl/cdifficile_diet_interactions), a genome-scale metabolic model of an organism or community that the file does not name. It holds 3 reactions and 3 genes.
The model file names no subsystems; reactions are grouped by the subsystem or pathway that their identifiers have in BiGG, VMH, KEGG or MetaCyc, so a group may be only a fragment of its pathway.
The model names genes by KEGG entries, such as mgy:MGMSRv2__3679. These are probably homologs, not this organism's own genes.

1. 5-fluoromuconolactone lactonohydrolase (rxn07908_c), EC 3.1.1.45
   5-Fluoromuconolactone + H2O ⇌ F- + 2 H+ + Maleylacetate  (cytosol)
   Genes: mgy:MGMSRv2__3679 or pla:Plav_2252

2. 4-fluoromuconolactone lactonohydrolase (rxn07909_c), EC 3.1.1.45
   4-Fluoromuconolactone + H2O ⇌ 2 H+ + F- + Maleylacetate  (cytosol)
   Genes: mgy:MGMSRv2__3679 or pla:Plav_2252

3. 4-fluoromuconolactone lyase (decyclizing) (rxn07904_c), EC 5.5.1.1
   4-Fluoromuconolactone → 3-Fluoro-cis,cis-muconate + H+  (cytosol)
   Genes: pdx:Psed_0821